model_Formicicum_model (pg42876/Formicicum_project): Carbon metabolism
Organism: an organism or community that the file does not name
44 reactions and 65 genes.

1. 2-Phospho-D-glycerate <=> Phosphoenolpyruvate + H2O (R00658__cytop), EC 4.2.1.11
   2-Phospho-D-glycerate <=> Phosphoenolpyruvate + H2O  (cytoplasmic)
   Genes: A994_05496 or A994_05866
   KEGG R00658

2. Orthophosphate + Oxaloacetate <=> H2O + Phosphoenolpyruvate + CO2 (R00345__cytop), EC 4.1.1.31
   Orthophosphate + Oxaloacetate <=> Phosphoenolpyruvate + CO2 + H2O  (cytoplasmic)
   Genes: A994_11132
   KEGG R00345

3. 2 ATP + Ammonia + CO2 + H2O => 2 ADP + Orthophosphate + Carbamoyl phosphate (R00149__cytop), EC 6.3.4.16
   Ammonia + CO2 + 2 ATP + H2O => 2 ADP + Orthophosphate + Carbamoyl phosphate  (cytoplasmic)
   Genes: A994_09733
   KEGG R00149

4. ATP + Succinate + CoA <=> ADP + Orthophosphate + Succinyl-CoA (R00405__cytop), EC 6.2.1.5
   Succinate + CoA + ATP <=> Succinyl-CoA + ADP + Orthophosphate  (cytoplasmic)
   Genes: A994_06371 or A994_04285
   KEGG R00405

5. 2-Oxoglutarate + CoA + NAD+ <=> Succinyl-CoA + CO2 + NADH + H+ (R08549__cytop), EC 1.2.4.2, 2.3.1.61, 1.8.1.4
   CoA + NAD+ + 2-Oxoglutarate <=> Succinyl-CoA + CO2 + NADH + H+  (cytoplasmic)
   Genes: A994_04755
   KEGG R08549

6. beta-D-Fructose 1,6-bisphosphate <=> Glycerone phosphate + D-Glyceraldehyde 3-phosphate (R01070__cytop), EC 4.1.2.13
   beta-D-Fructose 1,6-bisphosphate <=> D-Glyceraldehyde 3-phosphate + Glycerone phosphate  (cytoplasmic)
   Genes: A994_08496
   KEGG R01070

7. D-Glyceraldehyde 3-phosphate <=> Glycerone phosphate (R01015__cytop), EC 5.3.1.1
   D-Glyceraldehyde 3-phosphate <=> Glycerone phosphate  (cytoplasmic)
   Genes: A994_04310
   KEGG R01015

8. D-Fructose 1,6-bisphosphate <=> Glycerone phosphate + D-Glyceraldehyde 3-phosphate (R01068__cytop), EC 4.1.2.13
   D-Fructose 1,6-bisphosphate <=> D-Glyceraldehyde 3-phosphate + Glycerone phosphate  (cytoplasmic)
   Genes: A994_08496
   KEGG R01068

9. D-Glyceraldehyde 3-phosphate + Orthophosphate + NAD+ <=> 3-Phospho-D-glyceroyl phosphate + NADH + H+ (R01061__cytop), EC 1.2.1.59, 1.2.1.12
   D-Glyceraldehyde 3-phosphate + Orthophosphate + NAD+ <=> 3-Phospho-D-glyceroyl phosphate + NADH + H+  (cytoplasmic)
   Genes: A994_05085
   KEGG R01061

10. ATP + 3-Phospho-D-glycerate <=> ADP + 3-Phospho-D-glyceroyl phosphate (R01512__cytop), EC 2.7.2.3
   ATP + 3-Phospho-D-glycerate <=> 3-Phospho-D-glyceroyl phosphate + ADP  (cytoplasmic)
   Genes: pgk
   KEGG R01512

11. D-Glyceraldehyde 3-phosphate + Orthophosphate + NADP+ <=> 3-Phospho-D-glyceroyl phosphate + NADPH + H+ (R01063__cytop), EC 1.2.1.59, 1.2.1.13
   D-Glyceraldehyde 3-phosphate + NADP+ + Orthophosphate <=> 3-Phospho-D-glyceroyl phosphate + NADPH + H+  (cytoplasmic)
   Genes: A994_05085
   KEGG R01063

12. 2 Reduced ferredoxin + Succinyl-CoA + CO2 + 2 H+ => 2 Oxidized ferredoxin + 2-Oxoglutarate + CoA (R01197__extr), EC 1.2.7.3
   CO2 + Succinyl-CoA + 2 Reduced ferredoxin + 2 H+ => 2-Oxoglutarate + CoA + 2 Oxidized ferredoxin  (extracellular)
   Genes: A994_04075 or A994_04085 or A994_04270 or A994_04275 or A994_04090 or A994_04280
   KEGG R01197

13. 2-Phospho-D-glycerate <=> 3-Phospho-D-glycerate (R01518__cytop), EC 5.4.2.12, 5.4.2.11
   2-Phospho-D-glycerate <=> 3-Phospho-D-glycerate  (cytoplasmic)
   Genes: A994_10534 or A994_10088
   KEGG R01518

14. (S)-Malate + NAD+ <=> Oxaloacetate + NADH + H+ (R00342__cytop), EC 1.1.1.37, 1.1.1.299
   (S)-Malate + NAD+ <=> Oxaloacetate + NADH + H+  (cytoplasmic)
   Genes: A994_08481
   KEGG R00342

15. L-Aspartate + 2-Oxoglutarate <=> Oxaloacetate + L-Glutamate (R00355__cytop), EC 2.6.1.1
   L-Aspartate + 2-Oxoglutarate <=> Oxaloacetate + L-Glutamate  (cytoplasmic)
   Genes: A994_06171
   KEGG R00355

16. L-Glutamate + NADP+ + H2O <=> 2-Oxoglutarate + Ammonia + NADPH + H+ (R00248__cytop), EC 1.4.1.4, 1.4.1.3, 1.4.1.13
   NADP+ + L-Glutamate + H2O <=> NADPH + Ammonia + 2-Oxoglutarate + H+  (cytoplasmic)
   Genes: A994_08441 or A994_05285 or A994_09251
   KEGG R00248

17. Glycine + 2-Oxoglutarate <=> Glyoxylate + L-Glutamate (R00372__cytop), EC 2.6.1.44, 2.6.1.4
   Glycine + 2-Oxoglutarate <=> Glyoxylate + L-Glutamate  (cytoplasmic)
   Genes: A994_08306
   KEGG R00372

18. ATP + D-Ribose 5-phosphate <=> AMP + 5-Phospho-alpha-D-ribose 1-diphosphate (R01049__cytop), EC 2.7.6.1
   D-Ribose 5-phosphate + ATP <=> AMP + 5-Phospho-alpha-D-ribose 1-diphosphate  (cytoplasmic)
   Genes: A994_09648
   KEGG R01049

19. D-Ribose 5-phosphate <=> D-Ribulose 5-phosphate (R01056__cytop), EC 5.3.1.6
   D-Ribose 5-phosphate <=> D-Ribulose 5-phosphate  (cytoplasmic)
   Genes: A994_03148
   KEGG R01056

20. D-Ribulose 5-phosphate + Formaldehyde <=> D-arabino-Hex-3-ulose 6-phosphate (R05338__cytop), EC 4.1.2.43
   D-Ribulose 5-phosphate + Formaldehyde <=> D-arabino-Hex-3-ulose 6-phosphate  (cytoplasmic)
   Genes: A994_10173 or A994_01785
   KEGG R05338

21. D-arabino-Hex-3-ulose 6-phosphate <=> beta-D-Fructose 6-phosphate (R09780__cytop), EC 5.3.1.27
   D-arabino-Hex-3-ulose 6-phosphate <=> beta-D-Fructose 6-phosphate  (cytoplasmic)
   Genes: A994_08696 or A994_02305
   KEGG R09780

22. beta-D-Fructose 1,6-bisphosphate + H2O <=> beta-D-Fructose 6-phosphate + Orthophosphate (R04780__cytop), EC 3.1.3.11
   H2O + beta-D-Fructose 1,6-bisphosphate <=> Orthophosphate + beta-D-Fructose 6-phosphate  (cytoplasmic)
   Genes: A994_05250 or A994_08496
   KEGG R04780

23. D-arabino-Hex-3-ulose 6-phosphate <=> D-Fructose 6-phosphate (R05339__cytop), EC 5.3.1.27
   D-arabino-Hex-3-ulose 6-phosphate <=> D-Fructose 6-phosphate  (cytoplasmic)
   Genes: A994_08696 or A994_02305
   KEGG R05339

24. D-Fructose 1,6-bisphosphate + H2O <=> D-Fructose 6-phosphate + Orthophosphate (R00762__cytop), EC 3.1.3.11
   D-Fructose 1,6-bisphosphate + H2O <=> Orthophosphate + D-Fructose 6-phosphate  (cytoplasmic)
   Genes: A994_05250 or A994_08496
   KEGG R00762

25. 2 Hydrogen peroxide => Oxygen + 2 H2O (R00009__cytop), EC 1.11.1.21, 1.11.1.6
   2 Hydrogen peroxide => Oxygen + 2 H2O  (cytoplasmic)
   Genes: A994_08946
   KEGG R00009

26. (S)-Malate + NAD+ <=> Pyruvate + CO2 + NADH + H+ (R00214__cytop), EC 1.1.1.38, 1.1.1.39
   (S)-Malate + NAD+ <=> CO2 + NADH + Pyruvate + H+  (cytoplasmic)
   Genes: A994_01360
   KEGG R00214

27. Pyruvate + CoA + NAD+ <=> Acetyl-CoA + CO2 + NADH + H+ (R00209__cytop), EC 1.2.4.1, 2.3.1.12, 1.8.1.4
   CoA + NAD+ + Pyruvate <=> CO2 + NADH + Acetyl-CoA + H+  (cytoplasmic)
   Genes: A994_04755
   KEGG R00209

28. L-Serine + Acetyl-CoA <=> O-Acetyl-L-serine + CoA (R00586__cytop), EC 2.3.1.30
   L-Serine + Acetyl-CoA <=> O-Acetyl-L-serine + CoA  (cytoplasmic)
   Genes: A994_10569
   KEGG R00586

29. O-Acetyl-L-serine + Hydrogen sulfide => L-Cysteine + Acetate (R00897__cytop), EC 2.5.1.65, 2.5.1.47
   O-Acetyl-L-serine + Hydrogen sulfide => L-Cysteine + Acetate  (cytoplasmic)
   Genes: A994_10574
   KEGG R00897

30. ATP + Acetate + CoA => AMP + Diphosphate + Acetyl-CoA (R00235__cytop), EC 6.2.1.1
   Acetate + CoA + ATP => Diphosphate + AMP + Acetyl-CoA  (cytoplasmic)
   Genes: A994_04065 or A994_11202 or A994_08286 or A994_01605
   KEGG R00235

31. 2 Reduced ferredoxin + Acetyl-CoA + CO2 + 2 H+ => 2 Oxidized ferredoxin + Pyruvate + CoA (R01196__cytop), EC 1.2.7.11, 1.2.7.1
   2 Reduced ferredoxin + CO2 + Acetyl-CoA + 2 H+ => CoA + 2 Oxidized ferredoxin + Pyruvate  (cytoplasmic)
   Genes: A994_07185 or A994_07180 or A994_07195
   KEGG R01196

32. ATP + Pyruvate + H2O => AMP + Phosphoenolpyruvate + Orthophosphate (R00199__cytop), EC 2.7.9.2
   ATP + H2O + Pyruvate => Phosphoenolpyruvate + AMP + Orthophosphate  (cytoplasmic)
   Genes: A994_08991 or A994_11812 or A994_06410
   KEGG R00199

33. ATP + Pyruvate + HCO3- => ADP + Orthophosphate + Oxaloacetate (R00344__cytop), EC 6.4.1.1
   ATP + HCO3- + Pyruvate => ADP + Orthophosphate + Oxaloacetate  (cytoplasmic)
   Genes: A994_05711 or A994_06500
   KEGG R00344

34. CO + H2O + 2 Oxidized ferredoxin => CO2 + 2 Reduced ferredoxin + 2 H+ (R07157__cytop), EC 1.2.7.4
   CO + 2 Oxidized ferredoxin + H2O => CO2 + 2 Reduced ferredoxin + 2 H+  (cytoplasmic)
   Genes: A994_07010
   KEGG R07157

35. Coenzyme B + Coenzyme M + 2 Oxidized ferredoxin <=> Coenzyme M 7-mercaptoheptanoylthreonine-phosphate heterodisulfide + 2 Reduced ferredoxin + 2 H+ (R11931__cytop), EC 1.8.7.3
   Coenzyme B + Coenzyme M + 2 Oxidized ferredoxin <=> 2 Reduced ferredoxin + Coenzyme M 7-mercaptoheptanoylthreonine-phosphate heterodisulfide + 2 H+  (cytoplasmic)
   Genes: A994_10609
   KEGG R11931

36. Coenzyme B + Coenzyme M + 2 Reduced ferredoxin + 2 H+ <=> Coenzyme M 7-mercaptoheptanoylthreonine-phosphate heterodisulfide + 2 Oxidized ferredoxin + 2 Hydrogen (R11943__cytop), EC 1.8.98.5
   Coenzyme B + 2 Reduced ferredoxin + Coenzyme M + 2 H+ <=> 2 Oxidized ferredoxin + Coenzyme M 7-mercaptoheptanoylthreonine-phosphate heterodisulfide + 2 Hydrogen  (cytoplasmic)
   Genes: A994_06301 or A994_01060 or A994_10604 or A994_10599 or A994_06306
   KEGG R11943

37. Formylmethanofuran + 2 Oxidized ferredoxin + H2O => Methanofuran + 2 Reduced ferredoxin + CO2 + 2 H+ (R03015__cytop), EC 1.2.7.12
   Formylmethanofuran + 2 Oxidized ferredoxin + H2O => Methanofuran + 2 Reduced ferredoxin + CO2 + 2 H+  (cytoplasmic)
   Genes: A994_02350 or A994_02355
   KEGG R03015

38. Methanofuran + 5-Formyl-5,6,7,8-tetrahydromethanopterin => Formylmethanofuran + 5,6,7,8-Tetrahydromethanopterin (R03390__cytop), EC 1.17.1.1
   Methanofuran + 5-Formyl-5,6,7,8-tetrahydromethanopterin => Formylmethanofuran + 5,6,7,8-Tetrahydromethanopterin  (cytoplasmic)
   KEGG R03390

39. Formylmethanofuran + H2O <=> Formate + Methanofuran (R08060__cytop), EC 1.2.7.12
   Formylmethanofuran + H2O <=> Methanofuran + Formate  (cytoplasmic)
   Genes: A994_02355 or A994_02350
   KEGG R08060

40. Formate + NAD+ => H+ + CO2 + NADH (R00519__cytop), EC 1.17.1.9
   NAD+ + Formate => CO2 + NADH + H+  (cytoplasmic)
   Genes: A994_02230 or A994_07731 or A994_02220 or A994_07726 or A994_02360
   KEGG R00519

41. 5,6,7,8-Tetrahydromethanopterin + Formaldehyde <=> 5,10-Methylenetetrahydromethanopterin + H2O (R08058__cytop), EC 4.2.1.147
   Formaldehyde + 5,6,7,8-Tetrahydromethanopterin <=> 5,10-Methylenetetrahydromethanopterin + H2O  (cytoplasmic)
   Genes: A994_01785
   KEGG R08058

42. 5,10-Methenyltetrahydromethanopterin + Hydrogen <=> 5,10-Methylenetetrahydromethanopterin + H+ (R04455__cytop), EC 1.12.98.2
   5,10-Methenyltetrahydromethanopterin + Hydrogen <=> 5,10-Methylenetetrahydromethanopterin + H+  (cytoplasmic)
   Genes: A994_07751
   KEGG R04455

43. 5,10-Methylenetetrahydromethanopterin + Coenzyme F420 + H+ <=> 5,10-Methenyltetrahydromethanopterin + Reduced coenzyme F420 (R04456__cytop), EC 1.5.98.1
   5,10-Methylenetetrahydromethanopterin + Coenzyme F420 + H+ <=> Reduced coenzyme F420 + 5,10-Methenyltetrahydromethanopterin  (cytoplasmic)
   Genes: A994_01740
   KEGG R04456

44. 5,10-Methenyltetrahydromethanopterin + H2O <=> 5-Formyl-5,6,7,8-tetrahydromethanopterin + H+ (R03464__cytop), EC 3.5.4.27
   5,10-Methenyltetrahydromethanopterin + H2O <=> H+ + 5-Formyl-5,6,7,8-tetrahydromethanopterin  (cytoplasmic)
   Genes: A994_09598
   KEGG R03464

Genes: A994_05496, A994_05866, A994_04755, A994_08441, A994_05285, A994_09251, A994_09733, A994_08696, A994_02305, A994_08991, A994_11812, A994_06410, A994_06371, A994_04285, A994_04065, A994_11202, A994_08286, A994_01605, A994_07010, pgk, A994_08496, A994_01785, A994_06171, A994_10173, A994_10569, A994_04075, A994_04085, A994_04270, A994_04275, A994_04090, A994_04280, A994_10534, A994_10088, A994_10574, A994_10609, A994_02350, A994_02355, A994_05085, A994_04310, A994_08306, A994_07751, A994_08481, A994_05711, A994_06500, A994_09648, A994_03148, A994_05250, A994_06301, A994_01060, A994_10604, A994_10599, A994_06306, A994_08946, A994_02230, A994_07731, A994_02220, A994_07726, A994_02360, A994_09598, A994_01360, A994_01740, A994_11132, A994_07185, A994_07180, A994_07195